Pentose and glucuronate interconversions in Bacillus atrophaeus UCMB 5137
Subsystem of AGORA2 Bacillus atrophaeus UCMB 5137, a genome-scale metabolic model of Bacillus atrophaeus UCMB 5137, version 2.01. It holds 23 reactions and 42 genes.

reaction | equation | compartment | EC | gene rule | PMID
2,5-dioxopentanoate:NADP+ 5-oxidoreductase | 2,5-Dioxopentanoate + H2O + NADP+ <-> 2-Oxoglutarate + 2 H+ + NADPH | cytosol | 1.2.1.3, 1.2.1.26 | WP_010787524.1 or D068_RS10970 | -
arabinose-5-phosphate isomerase | D-ribulose 5-phosphate(2-) <-> D-Arabinose 5-phosphate | cytosol | 5.3.1.13 | D068_RS08655 | -
L-arabinitol:NADP oxidoreductase | L-arabinitol + NADP+ <-> L-arabinose + H+ + NADPH | cytosol | 1.1.1.21 | D068_RS15540 or D068_RS13095 | -
L-arabinose isomerase | L-arabinose <-> L-Ribulose | cytosol | 5.3.1.4 | (WP_035175521.1 or D068_RS13240) or (D068_RS00300 or D068_RS16665 or WP_010790108.1) | -
altronate hydrolase | D-Altronate -> 2-Dehydro-3-deoxy-D-gluconate + H2O | cytosol | 4.2.1.7 | D068_RS04360 or WP_010788316.1 | -
2-dehydro-3-deoxygluconokinase | 2-Dehydro-3-deoxy-D-gluconate + ATP -> 2-Dehydro-3-deoxy-D-gluconate 6-phosphate + ADP + H+ | cytosol | 2.7.1.178, 2.7.1.45 | (D068_RS08645 or WP_010789013.1) or D068_RS04030 | -
2-deoxy-D-gluconate 3-dehydrogenase | 2-Dehydro-3-deoxy-D-gluconate + NAD+ <-> 2,5-Diketo-3-deoxy-D-gluconate + H+ + NADH | cytosol | - | WP_010789016.1 or D068_RS08660 | -
2-deoxy-D-gluconate 3-dehydrogenase | 2-Deoxy-D-gluconate + NAD+ <-> 3-Dehydro-2-deoxy-D-gluconate + H+ + NADH | cytosol | - | WP_010789016.1 or D068_RS08660 | -
D ribose aldose ketose isomerase | D-ribose <-> D-ribulose | cytosol | - | WP_010789058.1 or D068_RS08910 | -
GDP-L-gulose-epimerase | GDP-L-gulose <-> GDP-L-galactose | cytosol | - | D068_RS12230 | -
GDP-L-galactose phosphorylase | phosphate + GDP-L-galactose <-> D-galactopyranose 1-phosphate + GDP + H+ | cytosol | - | AAHT65_RS18535 [WP_010789040.1] | -
L-Galactono-1,4-lactone:oxygen 3-oxidoreductase | L-Galactono-1,4-lactone + O2 <-> L-ascorbate + Hydrogen peroxide + H+ | cytosol | - | WP_003327732.1 | -
ATP:D-galacturonate 1-phosphotransferase | ATP + D-Galacturonate <-> ADP + D-Galacturonate 1-phosphate | cytosol | - | udk [WP_003325330.1] | -
glucuronate isomerase (D-glucuronate) | D-glucuronate <-> D-Fructuronate | cytosol | 5.3.1.12 | D068_RS04340 or WP_010788312.1 | -
glucuronate isomerase (D-galacturonate) | D-Galacturonate <-> D-Tagaturonate | cytosol | 5.3.1.12 | D068_RS04340 or WP_010788312.1 | -
tagaturonate reductase | D-Altronate + NAD+ <-> H+ + NADH + D-Tagaturonate | cytosol | 1.1.1.58 | D068_RS04355 or WP_010788315.1 | -
L-ribulose-phosphate 4-epimerase | L-Ribulose 5-phosphate <-> D-xylulose 5-phosphate(2-) | cytosol | 5.1.3.4 | WP_010789436.1 or D068_RS13250 | -
Rhamnulokinase | ATP + L-xylulose <-> ADP + H+ + L-Xylulose 1-phosphate | cytosol | 2.7.1.5 | WP_010789747.1 or D068_RS14370 | -
UDP galactose:undecaprenyl-phosphate galactose phosphotransferase | Undecaprenyl phosphate + UDP-D-galactose(2-) <-> alpha-D-Galactosyl-diphosphoundecaprenol + UMP | cytosol | - | WP_010789988.1 | -
UDP-N-acetyl-D-glucosaminuronate 4-epimerase | UDP-N-acetyl-D-glucosaminouronate <-> UDP-N-acetyl-D-galactosaminuronic acid | cytosol | - | D068_RS12230 | -
UDPglucoseNAD+ oxidoreductase | H2O + 2 NAD+ + UDPglucose <-> 3 H+ + 2 NADH + UDP-D-glucuronate | cytosol | 1.1.1.22 | (WP_010789971.1 or WP_010790090.1 or WP_010790155.1) or (D068_RS16570 or D068_RS15815 or D068_RS16925) | -
UDPglucuronate 4-epimerase | UDP-D-glucuronate <-> UDPgalacturonate | cytosol | - | WP_073991411.1 or mce [WP_010790387.1] | -
xylose isomerase | aldehydo-D-xylose <-> D-xylulose | cytosol | 5.3.1.5 | D068_RS14465 or AAHT65_RS01490 [WP_003327190.1] | -

Genes: WP_010787524.1, D068_RS10970, D068_RS08655, D068_RS15540, D068_RS13095, D068_RS04360, WP_010788316.1, WP_035175521.1, D068_RS13240, D068_RS00300, D068_RS16665, WP_010790108.1, D068_RS08645, WP_010789013.1, D068_RS04030, WP_010789016.1, D068_RS08660, WP_010789058.1, D068_RS08910, AAHT65_RS18535, D068_RS12230, WP_003327732.1, udk, D068_RS04340, WP_010788312.1, WP_010789436.1, D068_RS13250, WP_010789747.1, D068_RS14370, D068_RS04355, WP_010788315.1, WP_010789988.1, WP_010789971.1, WP_010790090.1, WP_010790155.1, D068_RS16570, D068_RS15815, D068_RS16925, WP_073991411.1, mce, D068_RS14465, AAHT65_RS01490